Transport in Streptomyces coelicolor A3(2) (part 7 of 22)
Subsystem of Sco-GEM (hongzhonglu/AlphaGEM), a genome-scale metabolic model of Streptomyces coelicolor A3(2). It holds 206 reactions and 399 genes.
The model file names no subsystems; reactions are grouped by the subsystem or pathway that their identifiers have in BiGG, VMH, KEGG or MetaCyc, so a group may be only a fragment of its pathway.

reaction | equation | compartment | EC | gene rule | PMID
(continued) nuoL2 and nuoM2 and nuoN) or (nuoA and nuoB and nuoC and nuoD and nuoE and nuoF and nuoG and nuoH and nuoI2 and nuoJ2 and nuoK and nuoL2 and nuoM2 and nuoN) or (nuoA2 and nuoB and nuoC and nuoD and nuoE and nuoF and nuoG and nuoH and nuoI2 and nuoJ2 and nuoK and nuoL2 and nuoM2 and nuoN) or (nuoA and nuoB2 and nuoC and nuoD and nuoE and nuoF and nuoG and nuoH and nuoI2 and nuoJ2 and nuoK and nuoL2 and nuoM2 and nuoN) or (nuoA2 and nuoB2 and nuoC and nuoD and nuoE and nuoF and nuoG and nuoH and nuoI2 and nuoJ2 and nuoK and nuoL2 and nuoM2 and nuoN) or (nuoA and nuoB and nuoC and nuoD2 and nuoE and SCO6560 and nuoG and nuoH and nuoI2 and nuoJ2 and nuoK and nuoL2 and nuoM2 and nuoN) or (nuoA2 and nuoB and nuoC and nuoD2 and nuoE and SCO6560 and nuoG and nuoH and nuoI2 and nuoJ2 and nuoK and nuoL2 and nuoM2 and nuoN) or (nuoA and nuoB2 and nuoC and nuoD2 and nuoE and SCO6560 and nuoG and nuoH and nuoI2 and nuoJ2 and nuoK and nuoL2 and nuoM2 and nuoN) or (nuoA2 and nuoB2 and nuoC and nuoD2 and nuoE and SCO6560 and nuoG and nuoH and nuoI2 and nuoJ2 and nuoK and nuoL2 and nuoM2 and nuoN) or (nuoA and nuoB and nuoC and nuoD and nuoE and SCO6560 and nuoG and nuoH and nuoI2 and nuoJ2 and nuoK and nuoL2 and nuoM2 and nuoN) or (nuoA2 and nuoB and nuoC and nuoD and nuoE and SCO6560 and nuoG and nuoH and nuoI2 and nuoJ2 and nuoK and nuoL2 and nuoM2 and nuoN) or (nuoA and nuoB2 and nuoC and nuoD and nuoE and SCO6560 and nuoG and nuoH and nuoI2 and nuoJ2 and nuoK and nuoL2 and nuoM2 and nuoN) or (nuoA2 and nuoB2 and nuoC and nuoD and nuoE and SCO6560 and nuoG and nuoH and nuoI2 and nuoJ2 and nuoK and nuoL2 and nuoM2 and nuoN) or (nuoA and nuoB and nuoC and nuoD2 and nuoE and nuoF and nuoG and nuoH2 and nuoI2 and nuoJ2 and nuoK and nuoL2 and nuoM2 and nuoN) or (nuoA2 and nuoB and nuoC and nuoD2 and nuoE and nuoF and nuoG and nuoH2 and nuoI2 and nuoJ2 and nuoK and nuoL2 and nuoM2 and nuoN) or (nuoA and nuoB2 and nuoC and nuoD2 and nuoE and nuoF and nuoG and nuoH2 and nuoI2 and nuoJ2 and nuoK and nuoL2 and nuoM2 and nuoN) or (nuoA2 and nuoB2 and nuoC and nuoD2 and nuoE and nuoF and nuoG and nuoH2 and nuoI2 and nuoJ2 and nuoK and nuoL2 and nuoM2 and nuoN) or (nuoA and nuoB and nuoC and nuoD and nuoE and nuoF and nuoG and nuoH2 and nuoI2 and nuoJ2 and nuoK and nuoL2 and nuoM2 and nuoN) or (nuoA2 and nuoB and nuoC and nuoD and nuoE and nuoF and nuoG and nuoH2 and nuoI2 and nuoJ2 and nuoK and nuoL2 and nuoM2 and nuoN) or (nuoA and nuoB2 and nuoC and nuoD and nuoE and nuoF and nuoG and nuoH2 and nuoI2 and nuoJ2 and nuoK and nuoL2 and nuoM2 and nuoN) or (nuoA2 and nuoB2 and nuoC and nuoD and nuoE and nuoF and nuoG and nuoH2 and nuoI2 and nuoJ2 and nuoK and nuoL2 and nuoM2 and nuoN) or (nuoA and nuoB and nuoC and nuoD2 and nuoE and SCO6560 and nuoG and nuoH2 and nuoI2 and nuoJ2 and nuoK and nuoL2 and nuoM2 and nuoN) or (nuoA2 and nuoB and nuoC and nuoD2 and nuoE and SCO6560 and nuoG and nuoH2 and nuoI2 and nuoJ2 and nuoK and nuoL2 and nuoM2 and nuoN) or (nuoA and nuoB2 and nuoC and nuoD2 and nuoE and SCO6560 and nuoG and nuoH2 and nuoI2 and nuoJ2 and nuoK and nuoL2 and nuoM2 and nuoN) or (nuoA2 and nuoB2 and nuoC and nuoD2 and nuoE and SCO6560 and nuoG and nuoH2 and nuoI2 and nuoJ2 and nuoK and nuoL2 and nuoM2 and nuoN) or (nuoA and nuoB and nuoC and nuoD and nuoE and SCO6560 and nuoG and nuoH2 and nuoI2 and nuoJ2 and nuoK and nuoL2 and nuoM2 and nuoN) or (nuoA2 and nuoB and nuoC and nuoD and nuoE and SCO6560 and nuoG and nuoH2 and nuoI2 and nuoJ2 and nuoK and nuoL2 and nuoM2 and nuoN) or (nuoA and nuoB2 and nuoC and nuoD and nuoE and SCO6560 and nuoG and nuoH2 and nuoI2 and nuoJ2 and nuoK and nuoL2 and nuoM2 and nuoN) or (nuoA2 and nuoB2 and nuoC and nuoD and nuoE and SCO6560 and nuoG and nuoH2 and nuoI2 and nuoJ2 and nuoK and nuoL2 and nuoM2 and nuoN) or (nuoA and nuoB and nuoC and nuoD2 and nuoE and nuoF and nuoG and nuoH and nuoI and nuoJ and nuoK2 and nuoL2 and nuoM2 and nuoN) or (nuoA2 and nuoB and nuoC and nuoD2 and nuoE and nuoF and nuoG and nuoH and nuoI and nuoJ and nuoK2 and nuoL2 and nuoM2 and nuoN) or (nuoA and nuoB2 and nuoC and nuoD2 and nuoE and nuoF and nuoG and nuoH and nuoI and nuoJ and nuoK2 and nuoL2 and nuoM2 and nuoN) or (nuoA2 and nuoB2 and nuoC and nuoD2 and nuoE and nuoF and nuoG and nuoH and nuoI and nuoJ and nuoK2 and nuoL2 and nuoM2 and nuoN) or (nuoA and nuoB and nuoC and nuoD and nuoE and nuoF and nuoG and nuoH and nuoI and nuoJ and nuoK2 and nuoL2 and nuoM2 and nuoN) or (nuoA2 and nuoB and nuoC and nuoD and nuoE and nuoF and nuoG and nuoH and nuoI and nuoJ and nuoK2 and nuoL2 and nuoM2 and nuoN) or (nuoA and nuoB2 and nuoC and nuoD and nuoE and nuoF and nuoG and nuoH and nuoI and nuoJ and nuoK2 and nuoL2 and nuoM2 and nuoN) or (nuoA2 and nuoB2 and nuoC and nuoD and nuoE and nuoF and nuoG and nuoH and nuoI and nuoJ and nuoK2 and nuoL2 and nuoM2 and nuoN) or (nuoA and nuoB and nuoC and nuoD2 and nuoE and SCO6560 and nuoG and nuoH and nuoI and nuoJ and nuoK2 and nuoL2 and nuoM2 and nuoN) or (nuoA2 and nuoB and nuoC and nuoD2 and nuoE and SCO6560 and nuoG and nuoH and nuoI and nuoJ and nuoK2 and nuoL2 and nuoM2 and nuoN) or (nuoA and nuoB2 and nuoC and nuoD2 and nuoE and SCO6560 and nuoG and nuoH and nuoI and nuoJ and nuoK2 and nuoL2 and nuoM2 and nuoN) or (nuoA2 and nuoB2 and nuoC and nuoD2 and nuoE and SCO6560 and nuoG and nuoH and nuoI and nuoJ and nuoK2 and nuoL2 and nuoM2 and nuoN) or (nuoA and nuoB and nuoC and nuoD and nuoE and SCO6560 and nuoG and nuoH and nuoI and nuoJ and nuoK2 and nuoL2 and nuoM2 and nuoN) or (nuoA2 and nuoB and nuoC and nuoD and nuoE and SCO6560 and nuoG and nuoH and nuoI and nuoJ and nuoK2 and nuoL2 and nuoM2 and nuoN) or (nuoA and nuoB2 and nuoC and nuoD and nuoE and SCO6560 and nuoG and nuoH and nuoI and nuoJ and nuoK2 and nuoL2 and nuoM2 and nuoN) or (nuoA2 and nuoB2 and nuoC and nuoD and nuoE and SCO6560 and nuoG and nuoH and nuoI and nuoJ and nuoK2 and nuoL2 and nuoM2 and nuoN) or (nuoA and nuoB and nuoC and nuoD2 and nuoE and nuoF and nuoG and nuoH2 and nuoI and nuoJ and nuoK2 and nuoL2 and nuoM2 and nuoN) or (nuoA2 and nuoB and nuoC and nuoD2 and nuoE and nuoF and nuoG and nuoH2 and nuoI and nuoJ and nuoK2 and nuoL2 and nuoM2 and nuoN) or (nuoA and nuoB2 and nuoC and nuoD2 and nuoE and nuoF and nuoG and nuoH2 and nuoI and nuoJ and nuoK2 and nuoL2 and nuoM2 and nuoN) or (nuoA2 and nuoB2 and nuoC and nuoD2 and nuoE and nuoF and nuoG and nuoH2 and nuoI and nuoJ and nuoK2 and nuoL2 and nuoM2 and nuoN) or (nuoA and nuoB and nuoC and nuoD and nuoE and nuoF and nuoG and nuoH2 and nuoI and nuoJ and nuoK2 and nuoL2 and nuoM2 and nuoN) or (nuoA2 and nuoB and nuoC and nuoD and nuoE and nuoF and nuoG and nuoH2 and nuoI and nuoJ and nuoK2 and nuoL2 and nuoM2 and nuoN) or (nuoA and nuoB2 and nuoC and nuoD and nuoE and nuoF and nuoG and nuoH2 and nuoI and nuoJ and nuoK2 and nuoL2 and nuoM2 and nuoN) or (nuoA2 and nuoB2 and nuoC and nuoD and nuoE and nuoF and nuoG and nuoH2 and nuoI and nuoJ and nuoK2 and nuoL2 and nuoM2 and nuoN) or (nuoA and nuoB and nuoC and nuoD2 and nuoE and SCO6560 and nuoG and nuoH2 and nuoI and nuoJ and nuoK2 and nuoL2 and nuoM2 and nuoN) or (nuoA2 and nuoB and nuoC and nuoD2 and nuoE and SCO6560 and nuoG and nuoH2 and nuoI and nuoJ and nuoK2 and nuoL2 and nuoM2 and nuoN) or (nuoA and nuoB2 and nuoC and nuoD2 and nuoE and SCO6560 and nuoG and nuoH2 and nuoI and nuoJ and nuoK2 and nuoL2 and nuoM2 and nuoN) or (nuoA2 and nuoB2 and nuoC and nuoD2 and nuoE and SCO6560 and nuoG and nuoH2 and nuoI and nuoJ and nuoK2 and nuoL2 and nuoM2 and nuoN) or (nuoA and nuoB and nuoC and nuoD and nuoE and SCO6560 and nuoG and nuoH2 and nuoI and nuoJ and nuoK2 and nuoL2 and nuoM2 and nuoN) or (nuoA2 and nuoB and nuoC and nuoD and nuoE and SCO6560 and nuoG and nuoH2 and nuoI and nuoJ and nuoK2 and nuoL2 and nuoM2 and nuoN) or (nuoA and nuoB2 and nuoC and nuoD and nuoE and SCO6560 and nuoG and nuoH2 and nuoI and nuoJ and nuoK2 and nuoL2 and nuoM2 and nuoN) or (nuoA2 and nuoB2 and nuoC and nuoD and nuoE and SCO6560 and nuoG and nuoH2 and nuoI and nuoJ and nuoK2 and nuoL2 and nuoM2 and nuoN) or (nuoA and nuoB and nuoC and nuoD2 and nuoE and nuoF and nuoG and nuoH and nuoI2 and nuoJ and nuoK2 and nuoL2 and nuoM2 and nuoN) or (nuoA2 and nuoB and nuoC and nuoD2 and nuoE and nuoF and nuoG and nuoH and nuoI2 and nuoJ and nuoK2 and nuoL2 and nuoM2 and nuoN) or (nuoA and nuoB2 and nuoC and nuoD2 and nuoE and nuoF and nuoG and nuoH and nuoI2 and nuoJ and nuoK2 and nuoL2 and nuoM2 and nuoN) or (nuoA2 and nuoB2 and nuoC and nuoD2 and nuoE and nuoF and nuoG and nuoH and nuoI2 and nuoJ and nuoK2 and nuoL2 and nuoM2 and nuoN) or (nuoA and nuoB and nuoC and nuoD and nuoE and nuoF and nuoG and nuoH and nuoI2 and nuoJ and nuoK2 and nuoL2 and nuoM2 and nuoN) or (nuoA2 and nuoB and nuoC and nuoD and nuoE and nuoF and nuoG and nuoH and nuoI2 and nuoJ and nuoK2 and nuoL2 and nuoM2 and nuoN) or (nuoA and nuoB2 and nuoC and nuoD and nuoE and nuoF and nuoG and nuoH and nuoI2 and nuoJ and nuoK2 and nuoL2 and nuoM2 and nuoN) or (nuoA2 and nuoB2 and nuoC and nuoD and nuoE and nuoF and nuoG and nuoH and nuoI2 and nuoJ and nuoK2 and nuoL2 and nuoM2 and nuoN) or (nuoA and nuoB and nuoC and nuoD2 and nuoE and SCO6560 and nuoG and nuoH and nuoI2 and nuoJ and nuoK2 and nuoL2 and nuoM2 and nuoN) or (nuoA2 and nuoB and nuoC and nuoD2 and nuoE and SCO6560 and nuoG and nuoH and nuoI2 and nuoJ and nuoK2 and nuoL2 and nuoM2 and nuoN) or (nuoA and nuoB2 and nuoC and nuoD2 and nuoE and SCO6560 and nuoG and nuoH and nuoI2 and nuoJ and nuoK2 and nuoL2 and nuoM2 and nuoN) or (nuoA2 and nuoB2 and nuoC and nuoD2 and nuoE and SCO6560 and nuoG and nuoH and nuoI2 and nuoJ and nuoK2 and nuoL2 and nuoM2 and nuoN) or (nuoA and nuoB and nuoC and nuoD and nuoE and SCO6560 and nuoG and nuoH and nuoI2 and nuoJ and nuoK2 and nuoL2 and nuoM2 and nuoN) or (nuoA2 and nuoB and nuoC and nuoD and nuoE and SCO6560 and nuoG and nuoH and nuoI2 and nuoJ and nuoK2 and nuoL2 and nuoM2 and nuoN) or (nuoA and nuoB2 and nuoC and nuoD and nuoE and SCO6560 and nuoG and nuoH and nuoI2 and nuoJ and nuoK2 and nuoL2 and nuoM2 and nuoN) or (nuoA2 and nuoB2 and nuoC and nuoD and nuoE and SCO6560 and nuoG and nuoH and nuoI2 and nuoJ and nuoK2 and nuoL2 and nuoM2 and nuoN) or (nuoA and nuoB and nuoC and nuoD2 and nuoE and nuoF and nuoG and nuoH2 and nuoI2 and nuoJ and nuoK2 and nuoL2 and nuoM2 and nuoN) or (nuoA2 and nuoB and nuoC and nuoD2 and nuoE and nuoF and nuoG and nuoH2 and nuoI2 and nuoJ and nuoK2 and nuoL2 and nuoM2 and nuoN) or (nuoA and nuoB2 and nuoC and nuoD2 and nuoE and nuoF and nuoG and nuoH2 and nuoI2 and nuoJ and nuoK2 and nuoL2 and nuoM2 and nuoN) or (nuoA2 and nuoB2 and nuoC and nuoD2 and nuoE and nuoF and nuoG and nuoH2 and nuoI2 and nuoJ and nuoK2 and nuoL2 and nuoM2 and nuoN) or (nuoA and nuoB and nuoC and nuoD and nuoE and nuoF and nuoG and nuoH2 and nuoI2 and nuoJ and nuoK2 and nuoL2 and nuoM2 and nuoN) or (nuoA2 and nuoB and nuoC and nuoD and nuoE and nuoF and nuoG and nuoH2 and nuoI2 and nuoJ and nuoK2 and nuoL2 and nuoM2 and nuoN) or (nuoA and nuoB2 and nuoC and nuoD and nuoE and nuoF and nuoG and nuoH2 and nuoI2 and nuoJ and nuoK2 and nuoL2 and nuoM2 and nuoN) or (nuoA2 and nuoB2 and nuoC and nuoD and nuoE and nuoF and nuoG and nuoH2 and nuoI2 and nuoJ and nuoK2 and nuoL2 and nuoM2 and nuoN) or (nuoA and nuoB and nuoC and nuoD2 and nuoE and SCO6560 and nuoG and nuoH2 and nuoI2 and nuoJ and nuoK2 and nuoL2 and nuoM2 and nuoN) or (nuoA2 and nuoB and nuoC and nuoD2 and nuoE and SCO6560 and nuoG and nuoH2 and nuoI2 and nuoJ and nuoK2 and nuoL2 and nuoM2 and nuoN) or (nuoA and nuoB2 and nuoC and nuoD2 and nuoE and SCO6560 and nuoG and nuoH2 and nuoI2 and nuoJ and nuoK2 and nuoL2 and nuoM2 and nuoN) or (nuoA2 and nuoB2 and nuoC and nuoD2 and nuoE and SCO6560 and nuoG and nuoH2 and nuoI2 and nuoJ and nuoK2 and nuoL2 and nuoM2 and nuoN) or (nuoA and nuoB and nuoC and nuoD and nuoE and SCO6560 and nuoG and nuoH2 and nuoI2 and nuoJ and nuoK2 and nuoL2 and nuoM2 and nuoN) or (nuoA2 and nuoB and nuoC and nuoD and nuoE and SCO6560 and nuoG and nuoH2 and nuoI2 and nuoJ and nuoK2 and nuoL2 and nuoM2 and nuoN) or (nuoA and nuoB2 and nuoC and nuoD and nuoE and SCO6560 and nuoG and nuoH2 and nuoI2 and nuoJ and nuoK2 and nuoL2 and nuoM2 and nuoN) or (nuoA2 and nuoB2 and nuoC and nuoD and nuoE and SCO6560 and nuoG and nuoH2 and nuoI2 and nuoJ and nuoK2 and nuoL2 and nuoM2 and nuoN) or (nuoA and nuoB and nuoC and nuoD2 and nuoE and nuoF and nuoG and nuoH and nuoI and nuoJ2 and nuoK2 and nuoL2 and nuoM2 and nuoN) or (nuoA2 and nuoB and nuoC and nuoD2 and nuoE and nuoF and nuoG and nuoH and nuoI and nuoJ2 and nuoK2 and nuoL2 and nuoM2 and nuoN) or (nuoA and nuoB2 and nuoC and nuoD2 and nuoE and nuoF and nuoG and nuoH and nuoI and nuoJ2 and nuoK2 and nuoL2 and nuoM2 and nuoN) or (nuoA2 and nuoB2 and nuoC and nuoD2 and nuoE and nuoF and nuoG and nuoH and nuoI and nuoJ2 and nuoK2 and nuoL2 and nuoM2 and nuoN) or (nuoA and nuoB and nuoC and nuoD and nuoE and nuoF and nuoG and nuoH and nuoI and nuoJ2 and nuoK2 and nuoL2 and nuoM2 and nuoN) or (nuoA2 and nuoB and nuoC and nuoD and nuoE and nuoF and nuoG and nuoH and nuoI and nuoJ2 and nuoK2 and nuoL2 and nuoM2 and nuoN) or (nuoA and nuoB2 and nuoC and nuoD and nuoE and nuoF and nuoG and nuoH and nuoI and nuoJ2 and nuoK2 and nuoL2 and nuoM2 and nuoN) or (nuoA2 and nuoB2 and nuoC and nuoD and nuoE and nuoF and nuoG and nuoH and nuoI and nuoJ2 and nuoK2 and nuoL2 and nuoM2 and nuoN) or (nuoA and nuoB and nuoC and nuoD2 and nuoE and SCO6560 and nuoG and nuoH and nuoI and nuoJ2 and nuoK2 and nuoL2 and nuoM2 and nuoN) or (nuoA2 and nuoB and nuoC and nuoD2 and nuoE and SCO6560 and nuoG and nuoH and nuoI and nuoJ2 and nuoK2 and nuoL2 and nuoM2 and nuoN) or (nuoA and nuoB2 and nuoC and nuoD2 and nuoE and SCO6560 and nuoG and nuoH and nuoI and nuoJ2 and nuoK2 and nuoL2 and nuoM2 and nuoN) or (nuoA2 and nuoB2 and nuoC and nuoD2 and nuoE and SCO6560 and nuoG and nuoH and nuoI and nuoJ2 and nuoK2 and nuoL2 and nuoM2 and nuoN) or (nuoA and nuoB and nuoC and nuoD and nuoE and SCO6560 and nuoG and nuoH and nuoI and nuoJ2 and nuoK2 and nuoL2 and nuoM2 and nuoN) or (nuoA2 and nuoB and nuoC and nuoD and nuoE and SCO6560 and nuoG and nuoH and nuoI and nuoJ2 and nuoK2 and nuoL2 and nuoM2 and nuoN) or (nuoA and nuoB2 and nuoC and nuoD and nuoE and SCO6560 and nuoG and nuoH and nuoI and nuoJ2 and nuoK2 and nuoL2 and nuoM2 and nuoN) or (nuoA2 and nuoB2 and nuoC and nuoD and nuoE and SCO6560 and nuoG and nuoH and nuoI and nuoJ2 and nuoK2 and nuoL2 and nuoM2 and nuoN) or (nuoA and nuoB and nuoC and nuoD2 and nuoE and nuoF and nuoG and nuoH2 and nuoI and nuoJ2 and nuoK2 and nuoL2 and nuoM2 and nuoN) or (nuoA2 and nuoB and nuoC and nuoD2 and nuoE and nuoF and nuoG and nuoH2 and nuoI and nuoJ2 and nuoK2 and nuoL2 and nuoM2 and nuoN) or (nuoA and nuoB2 and nuoC and nuoD2 and nuoE and nuoF and nuoG and nuoH2 and nuoI and nuoJ2 and nuoK2 and nuoL2 and nuoM2 and nuoN) or (nuoA2 and nuoB2 and nuoC and nuoD2 and nuoE and nuoF and nuoG and nuoH2 and nuoI and nuoJ2 and nuoK2 and nuoL2 and nuoM2 and nuoN) or (nuoA and nuoB and nuoC and nuoD and nuoE and nuoF and nuoG and nuoH2 and nuoI and nuoJ2 and nuoK2 and nuoL2 and nuoM2 and nuoN) or (nuoA2 and nuoB and nuoC and nuoD and nuoE and nuoF and nuoG and nuoH2 and nuoI and nuoJ2 and nuoK2 and nuoL2 and nuoM2 and nuoN) or (nuoA and nuoB2 and nuoC and nuoD and nuoE and nuoF and nuoG and nuoH2 and nuoI and nuoJ2 and nuoK2 and nuoL2 and nuoM2 and nuoN) or (nuoA2 and nuoB2 and nuoC and nuoD and nuoE and nuoF and nuoG and nuoH2 and nuoI and nuoJ2 and nuoK2 and nuoL2 and nuoM2 and nuoN) or (nuoA and nuoB and nuoC and nuoD2 and nuoE and SCO6560 and nuoG and nuoH2 and nuoI and nuoJ2 and nuoK2 and nuoL2 and nuoM2 and nuoN) or (nuoA2 and nuoB and nuoC and nuoD2 and nuoE and SCO6560 and nuoG and nuoH2 and nuoI and nuoJ2 and nuoK2 and nuoL2 and nuoM2 and nuoN) or (nuoA and nuoB2 and nuoC and nuoD2 and nuoE and SCO6560 and nuoG and nuoH2 and nuoI and nuoJ2 and nuoK2 and nuoL2 and nuoM2 and nuoN) or (nuoA2 and nuoB2 and nuoC and nuoD2 and nuoE and SCO6560 and nuoG and nuoH2 and nuoI and nuoJ2 and nuoK2 and nuoL2 and nuoM2 and nuoN) or (nuoA and nuoB and nuoC and nuoD and nuoE and SCO6560 and nuoG and nuoH2 and nuoI and nuoJ2 and nuoK2 and nuoL2 and nuoM2 and nuoN) or (nuoA2 and nuoB and nuoC and nuoD and nuoE and SCO6560 and nuoG and nuoH2 and nuoI and nuoJ2 and nuoK2 and nuoL2 and nuoM2 and nuoN) or (nuoA and nuoB2 and nuoC and nuoD and nuoE and SCO6560 and nuoG and nuoH2 and nuoI and nuoJ2 and nuoK2 and nuoL2 and nuoM2 and nuoN) or (nuoA2 and nuoB2 and nuoC and nuoD and nuoE and SCO6560 and nuoG and nuoH2 and nuoI and nuoJ2 and nuoK2 and nuoL2 and nuoM2 and nuoN) or (nuoA and nuoB and nuoC and nuoD2 and nuoE and nuoF and nuoG and nuoH and nuoI2 and nuoJ2 and nuoK2 and nuoL2 and nuoM2 and nuoN) or (nuoA2 and nuoB and nuoC and nuoD2 and nuoE and nuoF and nuoG and nuoH and nuoI2 and nuoJ2 and nuoK2 and nuoL2 and nuoM2 and nuoN) or (nuoA and nuoB2 and nuoC and nuoD2 and nuoE and nuoF and nuoG and nuoH and nuoI2 and nuoJ2 and nuoK2 and nuoL2 and nuoM2 and nuoN) or (nuoA2 and nuoB2 and nuoC and nuoD2 and nuoE and nuoF and nuoG and nuoH and nuoI2 and nuoJ2 and nuoK2 and nuoL2 and nuoM2 and nuoN) or (nuoA and nuoB and nuoC and nuoD and nuoE and nuoF and nuoG and nuoH and nuoI2 and nuoJ2 and nuoK2 and nuoL2 and nuoM2 and nuoN) or (nuoA2 and nuoB and nuoC and nuoD and nuoE and nuoF and nuoG and nuoH and nuoI2 and nuoJ2 and nuoK2 and nuoL2 and nuoM2 and nuoN) or (nuoA and nuoB2 and nuoC and nuoD and nuoE and nuoF and nuoG and nuoH and nuoI2 and nuoJ2 and nuoK2 and nuoL2 and nuoM2 and nuoN) or (nuoA2 and nuoB2 and nuoC and nuoD and nuoE and nuoF and nuoG and nuoH and nuoI2 and nuoJ2 and nuoK2 and nuoL2 and nuoM2 and nuoN) or (nuoA and nuoB and nuoC and nuoD2 and nuoE and SCO6560 and nuoG and nuoH and nuoI2 and nuoJ2 and nuoK2 and nuoL2 and nuoM2 and nuoN) or (nuoA2 and nuoB and nuoC and nuoD2 and nuoE and SCO6560 and nuoG and nuoH and nuoI2 and nuoJ2 and nuoK2 and nuoL2 and nuoM2 and nuoN) or (nuoA and nuoB2 and nuoC and nuoD2 and nuoE and SCO6560 and nuoG and nuoH and nuoI2 and nuoJ2 and nuoK2 and nuoL2 and nuoM2 and nuoN) or (nuoA2 and nuoB2 and nuoC and nuoD2 and nuoE and SCO6560 and nuoG and nuoH and nuoI2 and nuoJ2 and nuoK2 and nuoL2 and nuoM2 and nuoN) or (nuoA and nuoB and nuoC and nuoD and nuoE and SCO6560 and nuoG and nuoH and nuoI2 and nuoJ2 and nuoK2 and nuoL2 and nuoM2 and nuoN) or (nuoA2 and nuoB and nuoC and nuoD and nuoE and SCO6560 and nuoG and nuoH and nuoI2 and nuoJ2 and nuoK2 and nuoL2 and nuoM2 and nuoN) or (nuoA and nuoB2 and nuoC and nuoD and nuoE and SCO6560 and nuoG and nuoH and nuoI2 and nuoJ2 and nuoK2 and nuoL2 and nuoM2 and nuoN) or (nuoA2 and nuoB2 and nuoC and nuoD and nuoE and SCO6560 and nuoG and nuoH and nuoI2 and nuoJ2 and nuoK2 and nuoL2 and nuoM2 and nuoN) or (nuoA and nuoB and nuoC and nuoD2 and nuoE and nuoF and nuoG and nuoH2 and nuoI2 and nuoJ2 and nuoK2 and nuoL2 and nuoM2 and nuoN) or (nuoA2 and nuoB and nuoC and nuoD2 and nuoE and nuoF and nuoG and nuoH2 and nuoI2 and nuoJ2 and nuoK2 and nuoL2 and nuoM2 and nuoN) or (nuoA and nuoB2 and nuoC and nuoD2 and nuoE and nuoF and nuoG and nuoH2 and nuoI2 and nuoJ2 and nuoK2 and nuoL2 and nuoM2 and nuoN) or (nuoA2 and nuoB2 and nuoC and nuoD2 and nuoE and nuoF and nuoG and nuoH2 and nuoI2 and nuoJ2 and nuoK2 and nuoL2 and nuoM2 and nuoN) or (nuoA and nuoB and nuoC and nuoD and nuoE and nuoF and nuoG and nuoH2 and nuoI2 and nuoJ2 and nuoK2 and nuoL2 and nuoM2 and nuoN) or (nuoA2 and nuoB and nuoC and nuoD and nuoE and nuoF and nuoG and nuoH2 and nuoI2 and nuoJ2 and nuoK2 and nuoL2 and nuoM2 and nuoN) or (nuoA and nuoB2 and nuoC and nuoD and nuoE and nuoF and nuoG and nuoH2 and nuoI2 and nuoJ2 and nuoK2 and nuoL2 and nuoM2 and nuoN) or (nuoA2 and nuoB2 and nuoC and nuoD and nuoE and nuoF and nuoG and nuoH2 and nuoI2 and nuoJ2 and nuoK2 and nuoL2 and nuoM2 and nuoN) or (nuoA and nuoB and nuoC and nuoD2 and nuoE and SCO6560 and nuoG and nuoH2 and nuoI2 and nuoJ2 and nuoK2 and nuoL2 and nuoM2 and nuoN) or (nuoA2 and nuoB and nuoC and nuoD2 and nuoE and SCO6560 and nuoG and nuoH2 and nuoI2 and nuoJ2 and nuoK2 and nuoL2 and nuoM2 and nuoN) or (nuoA and nuoB2 and nuoC and nuoD2 and nuoE and SCO6560 and nuoG and nuoH2 and nuoI2 and nuoJ2 and nuoK2 and nuoL2 and nuoM2 and nuoN) or (nuoA2 and nuoB2 and nuoC and nuoD2 and nuoE and SCO6560 and nuoG and nuoH2 and nuoI2 and nuoJ2 and nuoK2 and nuoL2 and nuoM2 and nuoN) or (nuoA and nuoB and nuoC and nuoD and nuoE and SCO6560 and nuoG and nuoH2 and nuoI2 and nuoJ2 and nuoK2 and nuoL2 and nuoM2 and nuoN) or (nuoA2 and nuoB and nuoC and nuoD and nuoE and SCO6560 and nuoG and nuoH2 and nuoI2 and nuoJ2 and nuoK2 and nuoL2 and nuoM2 and nuoN) or (nuoA and nuoB2 and nuoC and nuoD and nuoE and SCO6560 and nuoG and nuoH2 and nuoI2 and nuoJ2 and nuoK2 and nuoL2 and nuoM2 and nuoN) or (nuoA2 and nuoB2 and nuoC and nuoD and nuoE and SCO6560 and nuoG and nuoH2 and nuoI2 and nuoJ2 and nuoK2 and nuoL2 and nuoM2 and nuoN) or (nuoA and nuoB and nuoC and nuoD2 and nuoE and nuoF and nuoG and nuoH and nuoI and nuoJ and nuoK and SCO6954 and nuoM2 and nuoN) or (nuoA2 and nuoB and nuoC and nuoD2 and nuoE and nuoF and nuoG and nuoH and nuoI and nuoJ and nuoK and SCO6954 and nuoM2 and nuoN) or (nuoA and nuoB2 and nuoC and nuoD2 and nuoE and nuoF and nuoG and nuoH and nuoI and nuoJ and nuoK and SCO6954 and nuoM2 and nuoN) or (nuoA2 and nuoB2 and nuoC and nuoD2 and nuoE and nuoF and nuoG and nuoH and nuoI and nuoJ and nuoK and SCO6954 and nuoM2 and nuoN) or (nuoA and nuoB and nuoC and nuoD and nuoE and nuoF and nuoG and nuoH and nuoI and nuoJ and nuoK and SCO6954 and nuoM2 and nuoN) or (nuoA2 and nuoB and nuoC and nuoD and nuoE and nuoF and nuoG and nuoH and nuoI and nuoJ and nuoK and SCO6954 and nuoM2 and nuoN) or (nuoA and nuoB2 and nuoC and nuoD and nuoE and nuoF and nuoG and nuoH and nuoI and nuoJ and nuoK and SCO6954 and nuoM2 and nuoN) or (nuoA2 and nuoB2 and nuoC and nuoD and nuoE and nuoF and nuoG and nuoH and nuoI and nuoJ and nuoK and SCO6954 and nuoM2 and nuoN) or (nuoA and nuoB and nuoC and nuoD2 and nuoE and SCO6560 and nuoG and nuoH and nuoI and nuoJ and nuoK and SCO6954 and nuoM2 and nuoN) or (nuoA2 and nuoB and nuoC and nuoD2 and nuoE and SCO6560 and nuoG and nuoH and nuoI and nuoJ and nuoK and SCO6954 and nuoM2 and nuoN) or (nuoA and nuoB2 and nuoC and nuoD2 and nuoE and SCO6560 and nuoG and nuoH and nuoI and nuoJ and nuoK and SCO6954 and nuoM2 and nuoN) or (nuoA2 and nuoB2 and nuoC and nuoD2 and nuoE and SCO6560 and nuoG and nuoH and nuoI and nuoJ and nuoK and SCO6954 and nuoM2 and nuoN) or (nuoA and nuoB and nuoC and nuoD and nuoE and SCO6560 and nuoG and nuoH and nuoI and nuoJ and nuoK and SCO6954 and nuoM2 and nuoN) or (nuoA2 and nuoB and nuoC and nuoD and nuoE and SCO6560 and nuoG and nuoH and nuoI and nuoJ and nuoK and SCO6954 and nuoM2 and nuoN) or (nuoA and nuoB2 and nuoC and nuoD and nuoE and SCO6560 and nuoG and nuoH and nuoI and nuoJ and nuoK and SCO6954 and nuoM2 and nuoN) or (nuoA2 and nuoB2 and nuoC and nuoD and nuoE and SCO6560 and nuoG and nuoH and nuoI and nuoJ and nuoK and SCO6954 and nuoM2 and nuoN) or (nuoA and nuoB and nuoC and nuoD2 and nuoE and nuoF and nuoG and nuoH2 and nuoI and nuoJ and nuoK and SCO6954 and nuoM2 and nuoN) or (nuoA2 and nuoB and nuoC and nuoD2 and nuoE and nuoF and nuoG and nuoH2 and nuoI and nuoJ and nuoK and SCO6954 and nuoM2 and nuoN) or (nuoA and nuoB2 and nuoC and nuoD2 and nuoE and nuoF and nuoG and nuoH2 and nuoI and nuoJ and nuoK and SCO6954 and nuoM2 and nuoN) or (nuoA2 and nuoB2 and nuoC and nuoD2 and nuoE and nuoF and nuoG and nuoH2 and nuoI and nuoJ and nuoK and SCO6954 and nuoM2 and nuoN) or (nuoA and nuoB and nuoC and nuoD and nuoE and nuoF and nuoG and nuoH2 and nuoI and nuoJ and nuoK and SCO6954 and nuoM2 and nuoN) or (nuoA2 and nuoB and nuoC and nuoD and nuoE and nuoF and nuoG and nuoH2 and nuoI and nuoJ and nuoK and SCO6954 and nuoM2 and nuoN) or (nuoA and nuoB2 and nuoC and nuoD and nuoE and nuoF and nuoG and nuoH2 and nuoI and nuoJ and nuoK and SCO6954 and nuoM2 and nuoN) or (nuoA2 and nuoB2 and nuoC and nuoD and nuoE and nuoF and nuoG and nuoH2 and nuoI and nuoJ and nuoK and SCO6954 and nuoM2 and nuoN) or (nuoA and nuoB and nuoC and nuoD2 and nuoE and SCO6560 and nuoG and nuoH2 and nuoI and nuoJ and nuoK and SCO6954 and nuoM2 and nuoN) or (nuoA2 and nuoB and nuoC and nuoD2 and nuoE and SCO6560 and nuoG and nuoH2 and nuoI and nuoJ and nuoK and SCO6954 and nuoM2 and nuoN) or (nuoA and nuoB2 and nuoC and nuoD2 and nuoE and SCO6560 and nuoG and nuoH2 and nuoI and nuoJ and nuoK and SCO6954 and nuoM2 and nuoN) or (nuoA2 and nuoB2 and nuoC and nuoD2 and nuoE and SCO6560 and nuoG and nuoH2 and nuoI and nuoJ and nuoK and SCO6954 and nuoM2 and nuoN) or (nuoA and nuoB and nuoC and nuoD and nuoE and SCO6560 and nuoG and nuoH2 and nuoI and nuoJ and nuoK and SCO6954 and nuoM2 and nuoN) or (nuoA2 and nuoB and nuoC and nuoD and nuoE and SCO6560 and nuoG and nuoH2 and nuoI and nuoJ and nuoK and SCO6954 and nuoM2 and nuoN) or (nuoA and nuoB2 and nuoC and nuoD and nuoE and SCO6560 and nuoG and nuoH2 and nuoI and nuoJ and nuoK and SCO6954 and nuoM2 and nuoN) or (nuoA2 and nuoB2 and nuoC and nuoD and nuoE and SCO6560 and nuoG and nuoH2 and nuoI and nuoJ and nuoK and SCO6954 and nuoM2 and nuoN) or (nuoA and nuoB and nuoC and nuoD2 and nuoE and nuoF and nuoG and nuoH and nuoI2 and nuoJ and nuoK and SCO6954 and nuoM2 and nuoN) or (nuoA2 and nuoB and nuoC and nuoD2 and nuoE and nuoF and nuoG and nuoH and nuoI2 and nuoJ and nuoK and SCO6954 and nuoM2 and nuoN) or (nuoA and nuoB2 and nuoC and nuoD2 and nuoE and nuoF and nuoG and nuoH and nuoI2 and nuoJ and nuoK and SCO6954 and nuoM2 and nuoN) or (nuoA2 and nuoB2 and nuoC and nuoD2 and nuoE and nuoF and nuoG and nuoH and nuoI2 and nuoJ and nuoK and SCO6954 and nuoM2 and nuoN) or (nuoA and nuoB and nuoC and nuoD and nuoE and nuoF and nuoG and nuoH and nuoI2 and nuoJ and nuoK and SCO6954 and nuoM2 and nuoN) or (nuoA2 and nuoB and nuoC and nuoD and nuoE and nuoF and nuoG and nuoH and nuoI2 and nuoJ and nuoK and SCO6954 and nuoM2 and nuoN) or (nuoA and nuoB2 and nuoC and nuoD and nuoE and nuoF and nuoG and nuoH and nuoI2 and nuoJ and nuoK and SCO6954 and nuoM2 and nuoN) or (nuoA2 and nuoB2 and nuoC and nuoD and nuoE and nuoF and nuoG and nuoH and nuoI2 and nuoJ and nuoK and SCO6954 and nuoM2 and nuoN) or (nuoA and nuoB and nuoC and nuoD2 and nuoE and SCO6560 and nuoG and nuoH and nuoI2 and nuoJ and nuoK and SCO6954 and nuoM2 and nuoN) or (nuoA2 and nuoB and nuoC and nuoD2 and nuoE and SCO6560 and nuoG and nuoH and nuoI2 and nuoJ and nuoK and SCO6954 and nuoM2 and nuoN) or (nuoA and nuoB2 and nuoC and nuoD2 and nuoE and SCO6560 and nuoG and nuoH and nuoI2 and nuoJ and nuoK and SCO6954 and nuoM2 and nuoN) or (nuoA2 and nuoB2 and nuoC and nuoD2 and nuoE and SCO6560 and nuoG and nuoH and nuoI2 and nuoJ and nuoK and SCO6954 and nuoM2 and nuoN) or (nuoA and nuoB and nuoC and nuoD and nuoE and SCO6560 and nuoG and nuoH and nuoI2 and nuoJ and nuoK and SCO6954 and nuoM2 and nuoN) or (nuoA2 and nuoB and nuoC and nuoD and nuoE and SCO6560 and nuoG and nuoH and nuoI2 and nuoJ and nuoK and SCO6954 and nuoM2 and nuoN) or (nuoA and nuoB2 and nuoC and nuoD and nuoE and SCO6560 and nuoG and nuoH and nuoI2 and nuoJ and nuoK and SCO6954 and nuoM2 and nuoN) or (nuoA2 and nuoB2 and nuoC and nuoD and nuoE and SCO6560 and nuoG and nuoH and nuoI2 and nuoJ and nuoK and SCO6954 and nuoM2 and nuoN) or (nuoA and nuoB and nuoC and nuoD2 and nuoE and nuoF and nuoG and nuoH2 and nuoI2 and nuoJ and nuoK and SCO6954 and nuoM2 and nuoN) or (nuoA2 and nuoB and nuoC and nuoD2 and nuoE and nuoF and nuoG and nuoH2 and nuoI2 and nuoJ and nuoK and SCO6954 and nuoM2 and nuoN) or (nuoA and nuoB2 and nuoC and nuoD2 and nuoE and nuoF and nuoG and nuoH2 and nuoI2 and nuoJ and nuoK and SCO6954 and nuoM2 and nuoN) or (nuoA2 and nuoB2 and nuoC and nuoD2 and nuoE and nuoF and nuoG and nuoH2 and nuoI2 and nuoJ and nuoK and SCO6954 and nuoM2 and nuoN) or (nuoA and nuoB and nuoC and nuoD and nuoE and nuoF and nuoG and nuoH2 and nuoI2 and nuoJ and nuoK and SCO6954 and nuoM2 and nuoN) or (nuoA2 and nuoB and nuoC and nuoD and nuoE and nuoF and nuoG and nuoH2 and nuoI2 and nuoJ and nuoK and SCO6954 and nuoM2 and nuoN) or (nuoA and nuoB2 and nuoC and nuoD and nuoE and nuoF and nuoG and nuoH2 and nuoI2 and nuoJ and nuoK and SCO6954 and nuoM2 and nuoN) or (nuoA2 and nuoB2 and nuoC and nuoD and nuoE and nuoF and nuoG and nuoH2 and nuoI2 and nuoJ and nuoK and SCO6954 and nuoM2 and nuoN) or (nuoA and nuoB and nuoC and nuoD2 and nuoE and SCO6560 and nuoG and nuoH2 and nuoI2 and nuoJ and nuoK and SCO6954 and nuoM2 and nuoN) or (nuoA2 and nuoB and nuoC and nuoD2 and nuoE and SCO6560 and nuoG and nuoH2 and nuoI2 and nuoJ and nuoK and SCO6954 and nuoM2 and nuoN) or (nuoA and nuoB2 and nuoC and nuoD2 and nuoE and SCO6560 and nuoG and nuoH2 and nuoI2 and nuoJ and nuoK and SCO6954 and nuoM2 and nuoN) or (nuoA2 and nuoB2 and nuoC and nuoD2 and nuoE and SCO6560 and nuoG and nuoH2 and nuoI2 and nuoJ and nuoK and SCO6954 and nuoM2 and nuoN) or (nuoA and nuoB and nuoC and nuoD and nuoE and SCO6560 and nuoG and nuoH2 and nuoI2 and nuoJ and nuoK and SCO6954 and nuoM2 and nuoN) or (nuoA2 and nuoB and nuoC and nuoD and nuoE and SCO6560 and nuoG and nuoH2 and nuoI2 and nuoJ and nuoK and SCO6954 and nuoM2 and nuoN) or (nuoA and nuoB2 and nuoC and nuoD and nuoE and SCO6560 and nuoG and nuoH2 and nuoI2 and nuoJ and nuoK and SCO6954 and nuoM2 and nuoN) or (nuoA2 and nuoB2 and nuoC and nuoD and nuoE and SCO6560 and nuoG and nuoH2 and nuoI2 and nuoJ and nuoK and SCO6954 and nuoM2 and nuoN) or (nuoA and nuoB and nuoC and nuoD2 and nuoE and nuoF and nuoG and nuoH and nuoI and nuoJ2 and nuoK and SCO6954 and nuoM2 and nuoN) or (nuoA2 and nuoB and nuoC and nuoD2 and nuoE and nuoF and nuoG and nuoH and nuoI and nuoJ2 and nuoK and SCO6954 and nuoM2 and nuoN) or (nuoA and nuoB2 and nuoC and nuoD2 and nuoE and nuoF and nuoG